# Cardiolipin Biosynthesis CL(i-13:0/i-17:0/i-24:0/i-17:0) (SMP0058830, PW059759)

Organism: Homo sapiens
Category: Disease

## Description
Cardiolipin (CL) is an important component of the inner mitochondrial membrane where it constitutes about 20% of the total lipid composition. It is essential for the optimal function of numerous enzymes that are involved in mitochondrial energy metabolism. (Wikipedia) Cardiolipin biosynthesis occurs mainly in the mitochondria, but there also exists an alternative synthesis route for CDP-diacylglycerol that takes place in the endoplasmic reticulum. This second route may supplement this pathway. All membrane-localized enzymes are coloured dark green in the image. First, dihydroxyacetone phosphate (or glycerone phosphate) from glycolysis is used by the cytosolic enzyme glycerol-3-phosphate dehydrogenase [NAD(+)] to synthesize sn-glycerol 3-phosphate. Second, the mitochondrial outer membrane enzyme glycerol-3-phosphate acyltransferase esterifies an acyl-group to the sn-1 position of sn-glycerol 3-phosphate to form 1-acyl-sn-glycerol 3-phosphate (lysophosphatidic acid or LPA). Third, the enzyme 1-acyl-sn-glycerol-3-phosphate acyltransferase converts LPA into phosphatidic acid (PA or 1,2-diacyl-sn-glycerol 3-phosphate) by esterifying an acyl-group to the sn-2 position of the glycerol backbone. PA is then transferred to the inner mitochondrial membrane to continue cardiolipin synthesis. Fourth, magnesium-dependent phosphatidate cytidylyltransferase catalyzes the conversion of PA into CDP-diacylglycerol. Fifth, CDP-diacylglycerol--glycerol-3-phosphate 3-phosphatidyltransferase synthesizes phosphatidylglycerophosphate (PGP). Sixth, phosphatidylglycerophosphatase and protein-tyrosine phosphatase dephosphorylates PGP to form phosphatidylglycerol (PG). Last, cardiolipin synthase catalyzes the synthesis of cardiolipin by transferring a phosphatidyl group from a second CDP-diacylglycerol to PG. It requires a divalent metal cation cofactor. Newly synthesized cardiolipins undergo remodeling, a process carried out by the enzyme tafazzin. A mutated tafazzin gene disrupts this post-synthetic remodeling and causes Barth syndrome (BTHS), an X-linked human disease (PMID: 16973164). BTHS patients seem to lack acyl specificity and consequently, many potential cardiolipin species can exist (PMID: 16226238).

## Proteins
Phosphatidate cytidylyltransferase 2 (CDS2, O95674); Cardiolipin synthase (CRLS1, Q9UJA2); CDP-diacylglycerol--glycerol-3-phosphate 3-phosphatidyltransferase, mitochondrial (PGS1, Q32NB8); Glycerol-3-phosphate acyltransferase 1, mitochondrial (GPAM, Q9HCL2); Glycerol-3-phosphate dehydrogenase [NAD(+)], cytoplasmic (GPD1, P21695); Phosphatidylglycerophosphatase and protein-tyrosine phosphatase 1 (PTPMT1, Q8WUK0); 1-acyl-sn-glycerol-3-phosphate acyltransferase epsilon (AGPAT5, Q9NUQ2)

## Metabolites
CDP-DG(i-13:0/i-17:0); CDP-DG(i-24:0/i-17:0); CL(i-13:0/i-17:0/i-24:0/i-17:0); Coenzyme A; Cytidine monophosphate; Cytidine triphosphate; Dihydroxyacetone phosphate; Glycerol 3-phosphate; Hydrogen Ion; Isoheptadecanoyl-CoA; Isotridecanoyl-CoA; LPA(i-13:0/0:0); NAD; NADH; PA(i-13:0/i-17:0); PG(i-13:0/i-17:0); PGP(i-13:0/i-17:0); Phosphate; Pyrophosphate; Water

## Reactions and transport
1. NADH + Dihydroxyacetone phosphate + Hydrogen Ion => NAD + Glycerol 3-phosphate; catalysed by Glycerol-3-phosphate dehydrogenase [NAD(+)], cytoplasmic (GPD1)
2. Isotridecanoyl-CoA + Glycerol 3-phosphate => Coenzyme A + LPA(i-13:0/0:0); catalysed by Glycerol-3-phosphate acyltransferase 1, mitochondrial (GPAM)
3. LPA(i-13:0/0:0) + Isoheptadecanoyl-CoA => Coenzyme A + PA(i-13:0/i-17:0); catalysed by 1-acyl-sn-glycerol-3-phosphate acyltransferase epsilon (AGPAT5)
4. Cytidine triphosphate + PA(i-13:0/i-17:0) => CDP-DG(i-13:0/i-17:0) + Pyrophosphate; catalysed by Phosphatidate cytidylyltransferase 2 (CDS2); EC 2.7.7.41
5. CDP-DG(i-13:0/i-17:0) + Glycerol 3-phosphate => Cytidine monophosphate + PGP(i-13:0/i-17:0); catalysed by CDP-diacylglycerol--glycerol-3-phosphate 3-phosphatidyltransferase, mitochondrial (PGS1); EC 2.7.8.5
6. Water + PGP(i-13:0/i-17:0) => PG(i-13:0/i-17:0) + Phosphate; catalysed by Phosphatidylglycerophosphatase and protein-tyrosine phosphatase 1 (PTPMT1)
7. CDP-DG(i-24:0/i-17:0) + PG(i-13:0/i-17:0) => Cytidine monophosphate + CL(i-13:0/i-17:0/i-24:0/i-17:0); catalysed by Cardiolipin synthase (CRLS1)

## Linked pathways
Glycolysis via Dihydroxyacetone phosphate

## References
PMID 16678169, PMID 21173190, PMID 22409430, PMID 18238778, PMID 16460752, PMID 24549054, PMID 7772607, PMID 14702039, PMID 17974005